A KEGG organism pathway
Organism: Kozakia baliensis (Prokaryotes > Bacteria > Alphaproteobacteria > Kozakia)
Projected from a reference pathway through KEGG orthologs, so not all of it need apply to this organism.
Only part of this genome's gene assignments is listed here. (part 2 of 6)

## Reaction sequence 9
6. Glutaryl-[acp] methyl ester <=> 3-Ketopimeloyl-[acp] methyl ester. Glutaryl-[acp] methyl ester + Malonyl-[acyl-carrier protein] <=> 3-Ketopimeloyl-[acp] methyl ester + CO2 + Acyl-carrier protein (R10119, EC 2.3.1.179, 2.3.1.41). Catalysed by 3-oxoacyl-[acyl-carrier-protein] synthase I: A0U89_02255; 3-oxoacyl-[acyl-carrier-protein] synthase II: A0U89_08935.
7. 3-Ketopimeloyl-[acp] methyl ester <=> 3-Hydroxypimeloyl-[acp] methyl ester. 3-Ketopimeloyl-[acp] methyl ester + NADPH + H+ <=> 3-Hydroxypimeloyl-[acp] methyl ester + NADP+ (R10120, EC 1.1.1.100). Catalysed by 3-oxoacyl-[acyl-carrier protein] reductase: A0U89_04040, A0U89_05960, A0U89_08945.
8. 3-Hydroxypimeloyl-[acp] methyl ester <=> Enoylpimeloyl-[acp] methyl ester. 3-Hydroxypimeloyl-[acp] methyl ester <=> Enoylpimeloyl-[acp] methyl ester + H2O (R10121, EC 4.2.1.59). Catalysed by 3-hydroxyacyl-[acyl-carrier-protein] dehydratase: A0U89_03375.
9. Enoylpimeloyl-[acp] methyl ester <=> Pimeloyl-[acyl-carrier protein] methyl ester. Enoylpimeloyl-[acp] methyl ester + NADPH + H+ <=> Pimeloyl-[acyl-carrier protein] methyl ester + NADP+ (R10122, EC 1.3.1.10). Catalysed by enoyl-[acyl-carrier protein] reductase I: A0U89_04400.
10. Pimeloyl-[acyl-carrier protein] methyl ester <=> Pimeloyl-[acyl-carrier protein]. Pimeloyl-[acyl-carrier protein] methyl ester + H2O <=> Pimeloyl-[acyl-carrier protein] + Methanol (R09725, EC 3.1.1.85). Catalysed by pimeloyl-[acyl-carrier protein] methyl ester esterase: A0U89_11010.

## Reaction sequence 10
1. ADP <=> dADP. dADP + Thioredoxin disulfide + H2O <=> Thioredoxin + ADP (R02017, EC 1.17.4.1). Catalysed by ribonucleoside-diphosphate reductase alpha chain: A0U89_04415, A0U89_12480; ribonucleoside-diphosphate reductase beta chain: A0U89_04425.
2. dADP <=> dATP. ATP + dADP <=> ADP + dATP (R01137, EC 2.7.4.6). Catalysed by nucleoside-diphosphate kinase: ndk (A0U89_03940).
3. New starting compound: GDP <=> dGDP. dGDP + Thioredoxin disulfide + H2O <=> GDP + Thioredoxin (R02019, EC 1.17.4.1). Catalysed by ribonucleoside-diphosphate reductase alpha chain: A0U89_04415, A0U89_12480; ribonucleoside-diphosphate reductase beta chain: A0U89_04425.
4. dGDP <=> dGTP. ATP + dGDP <=> ADP + dGTP (R01857, EC 2.7.4.6). Catalysed by nucleoside-diphosphate kinase: ndk.
5. New starting compound: CDP <=> dCDP. dCDP + Thioredoxin disulfide + H2O <=> Thioredoxin + CDP (R02024, EC 1.17.4.1). Catalysed by ribonucleoside-diphosphate reductase alpha chain: A0U89_04415, A0U89_12480; ribonucleoside-diphosphate reductase beta chain: A0U89_04425.
6. dCDP <=> dCTP. ATP + dCDP <=> ADP + dCTP (R02326, EC 2.7.4.6). Catalysed by nucleoside-diphosphate kinase: ndk.
7. New starting compound: UDP <=> dUDP. dUDP + Thioredoxin disulfide + H2O <=> Thioredoxin + UDP (R02018, EC 1.17.4.1). Catalysed by ribonucleoside-diphosphate reductase alpha chain: A0U89_04415, A0U89_12480; ribonucleoside-diphosphate reductase beta chain: A0U89_04425.
8. dUDP <=> dUTP. ATP + dUDP <=> ADP + dUTP (R02331, EC 2.7.4.6). Catalysed by nucleoside-diphosphate kinase: ndk.

## Reaction sequence 11
1. GTP <=> Formamidopyrimidine nucleoside triphosphate. GTP + H2O <=> Formamidopyrimidine nucleoside triphosphate (R00428, EC 3.5.4.16). Catalysed by GTP cyclohydrolase IA: A0U89_10820.
2. Formamidopyrimidine nucleoside triphosphate <=> 2,5-Diaminopyrimidine nucleoside triphosphate. Formamidopyrimidine nucleoside triphosphate + H2O <=> 2,5-Diaminopyrimidine nucleoside triphosphate + Formate (R05046, EC 3.5.4.16). Catalysed by GTP cyclohydrolase IA: A0U89_10820.
3. 2,5-Diaminopyrimidine nucleoside triphosphate <=> 2,5-Diamino-6-(5'-triphosphoryl-3',4'-trihydroxy-2'-oxopentyl)-amino-4-oxopyrimidine (R05048, EC 3.5.4.16). Catalysed by GTP cyclohydrolase IA: A0U89_10820.
4. 2,5-Diamino-6-(5'-triphosphoryl-3',4'-trihydroxy-2'-oxopentyl)-amino-4-oxopyrimidine <=> 7,8-Dihydroneopterin 3'-triphosphate. 7,8-Dihydroneopterin 3'-triphosphate + H2O <=> 2,5-Diamino-6-(5'-triphosphoryl-3',4'-trihydroxy-2'-oxopentyl)-amino-4-oxopyrimidine (R04639, EC 3.5.4.16). Catalysed by GTP cyclohydrolase IA: A0U89_10820.
5. 7,8-Dihydroneopterin 3'-triphosphate <=> 6-Carboxy-5,6,7,8-tetrahydropterin. 7,8-Dihydroneopterin 3'-triphosphate + H2O <=> 6-Carboxy-5,6,7,8-tetrahydropterin + Acetaldehyde + Triphosphate (R09959, EC 4.1.2.50). Catalysed by 6-pyruvoyltetrahydropterin/6-carboxytetrahydropterin synthase: A0U89_10770.
6. 6-Carboxy-5,6,7,8-tetrahydropterin <=> 7-Carboxy-7-carbaguanine. 6-Carboxy-5,6,7,8-tetrahydropterin <=> 7-Carboxy-7-carbaguanine + Ammonia (R10002, EC 4.3.99.3). Catalysed by 7-carboxy-7-deazaguanine synthase: A0U89_10760.
7. 7-Carboxy-7-carbaguanine <=> 7-Cyano-7-carbaguanine. 2 ATP + Ammonia + 7-Carboxy-7-carbaguanine <=> 2 AMP + 2 Diphosphate + 7-Cyano-7-carbaguanine (R09978, EC 6.3.4.20). Catalysed by 7-cyano-7-deazaguanine synthase: A0U89_10765.
8. 7-Cyano-7-carbaguanine <=> 7-Aminomethyl-7-carbaguanine. 7-Aminomethyl-7-carbaguanine + 2 NADP+ <=> 7-Cyano-7-carbaguanine + 2 NADPH + 2 H+ (R07605, EC 1.7.1.13). Catalysed by 7-cyano-7-deazaguanine reductase: A0U89_11255.

## Reaction sequence 12
1. Phosphoenolpyruvate + D-Erythrose 4-phosphate <=> 2-Dehydro-3-deoxy-D-arabino-heptonate 7-phosphate. Phosphoenolpyruvate + D-Erythrose 4-phosphate + H2O <=> 2-Dehydro-3-deoxy-D-arabino-heptonate 7-phosphate + Orthophosphate (R01826, EC 2.5.1.54). Catalysed by 3-deoxy-7-phosphoheptulonate synthase: A0U89_09220.
2. 2-Dehydro-3-deoxy-D-arabino-heptonate 7-phosphate <=> 3-Dehydroquinate. 2-Dehydro-3-deoxy-D-arabino-heptonate 7-phosphate <=> 3-Dehydroquinate + Orthophosphate (R03083, EC 4.2.3.4). Catalysed by shikimate kinase / 3-dehydroquinate synthase: A0U89_03225.
3. 3-Dehydroquinate <=> 3-Dehydroshikimate. 3-Dehydroquinate <=> 3-Dehydroshikimate + H2O (R03084, EC 4.2.1.10). Catalysed by 3-dehydroquinate dehydratase II: A0U89_02410.
4. 3-Dehydroshikimate <=> Shikimate. Shikimate + NADP+ <=> 3-Dehydroshikimate + NADPH + H+ (R02413, EC 1.1.1.25). Catalysed by shikimate dehydrogenase: A0U89_04245.
5. Shikimate <=> Shikimate 3-phosphate. ATP + Shikimate <=> ADP + Shikimate 3-phosphate (R02412, EC 2.7.1.71). Catalysed by shikimate kinase / 3-dehydroquinate synthase: A0U89_03225.
6. Shikimate 3-phosphate <=> 5-O-(1-Carboxyvinyl)-3-phosphoshikimate. Phosphoenolpyruvate + Shikimate 3-phosphate <=> Orthophosphate + 5-O-(1-Carboxyvinyl)-3-phosphoshikimate (R03460, EC 2.5.1.19). Catalysed by 3-phosphoshikimate 1-carboxyvinyltransferase: A0U89_02705.
7. 5-O-(1-Carboxyvinyl)-3-phosphoshikimate <=> Chorismate. 5-O-(1-Carboxyvinyl)-3-phosphoshikimate <=> Chorismate + Orthophosphate (R01714, EC 4.2.3.5). Catalysed by chorismate synthase: A0U89_04405.

## Reaction sequence 13
1. D-Fructose 6-phosphate <=> D-Glucosamine 6-phosphate. L-Glutamine + D-Fructose 6-phosphate <=> L-Glutamate + D-Glucosamine 6-phosphate (R00768, EC 2.6.1.16). Catalysed by glutamine---fructose-6-phosphate transaminase (isomerizing): A0U89_07455.
2. D-Glucosamine 6-phosphate <=> alpha-D-Glucosamine 1-phosphate. alpha-D-Glucosamine 1-phosphate <=> D-Glucosamine 6-phosphate (R02060, EC 5.4.2.10). Catalysed by phosphoglucosamine mutase: A0U89_03065.
3. alpha-D-Glucosamine 1-phosphate <=> N-Acetyl-alpha-D-glucosamine 1-phosphate. Acetyl-CoA + alpha-D-Glucosamine 1-phosphate <=> CoA + N-Acetyl-alpha-D-glucosamine 1-phosphate (R05332, EC 2.3.1.157). Catalysed by bifunctional UDP-N-acetylglucosamine pyrophosphorylase / glucosamine-1-phosphate N-acetyltransferase: glmU (A0U89_07450).
4. N-Acetyl-alpha-D-glucosamine 1-phosphate <=> UDP-N-acetyl-alpha-D-glucosamine. UTP + N-Acetyl-alpha-D-glucosamine 1-phosphate <=> Diphosphate + UDP-N-acetyl-alpha-D-glucosamine (R00416, EC 2.7.7.23). Catalysed by bifunctional UDP-N-acetylglucosamine pyrophosphorylase / glucosamine-1-phosphate N-acetyltransferase: glmU.
5. UDP-N-acetyl-alpha-D-glucosamine <=> UDP-N-acetyl-3-(1-carboxyvinyl)-D-glucosamine. Phosphoenolpyruvate + UDP-N-acetyl-alpha-D-glucosamine <=> UDP-N-acetyl-3-(1-carboxyvinyl)-D-glucosamine + Orthophosphate (R00660, EC 2.5.1.7). Catalysed by UDP-N-acetylglucosamine 1-carboxyvinyltransferase: A0U89_12060.
6. UDP-N-acetyl-3-(1-carboxyvinyl)-D-glucosamine <=> UDP-N-acetylmuramate. UDP-N-acetylmuramate + NAD+ <=> UDP-N-acetyl-3-(1-carboxyvinyl)-D-glucosamine + NADH + H+ (R03191, EC 1.3.1.98). Catalysed by UDP-N-acetylmuramate dehydrogenase: A0U89_08280. Alternatively: UDP-N-acetylmuramate + NADP+ <=> UDP-N-acetyl-3-(1-carboxyvinyl)-D-glucosamine + NADPH + H+ (R03192, EC 1.3.1.98). Catalysed by UDP-N-acetylmuramate dehydrogenase: A0U89_08280.

## Reaction sequence 14
1. Chorismate <=> Anthranilate. Chorismate + Ammonia <=> Anthranilate + Pyruvate + H2O (R00985, EC 4.1.3.27). Catalysed by anthranilate synthase component I: A0U89_06640; anthranilate synthase component II: A0U89_06645. Alternatively: Chorismate + L-Glutamine <=> Anthranilate + Pyruvate + L-Glutamate (R00986, EC 4.1.3.27). Catalysed by anthranilate synthase component I: A0U89_06640; anthranilate synthase component II: A0U89_06645.
2. Anthranilate <=> N-(5-Phospho-D-ribosyl)anthranilate. N-(5-Phospho-D-ribosyl)anthranilate + Diphosphate <=> Anthranilate + 5-Phospho-alpha-D-ribose 1-diphosphate (R01073, EC 2.4.2.18). Catalysed by anthranilate phosphoribosyltransferase: A0U89_06650.
3. N-(5-Phospho-D-ribosyl)anthranilate <=> 1-(2-Carboxyphenylamino)-1-deoxy-D-ribulose 5-phosphate (R03509, EC 5.3.1.24). Catalysed by phosphoribosylanthranilate isomerase: A0U89_01695.
4. 1-(2-Carboxyphenylamino)-1-deoxy-D-ribulose 5-phosphate <=> Indoleglycerol phosphate. 1-(2-Carboxyphenylamino)-1-deoxy-D-ribulose 5-phosphate <=> Indoleglycerol phosphate + CO2 + H2O (R03508, EC 4.1.1.48). Catalysed by indole-3-glycerol phosphate synthase: A0U89_06655.
5. Indoleglycerol phosphate <=> L-Tryptophan. L-Serine + Indoleglycerol phosphate <=> L-Tryptophan + D-Glyceraldehyde 3-phosphate + H2O (R02722, EC 4.2.1.20). Catalysed by tryptophan synthase alpha chain: trpA (A0U89_13575); tryptophan synthase beta chain: A0U89_13580.

## Reaction sequence 15
1. L-Glutamate <=> N-Acetyl-L-glutamate. Acetyl-CoA + L-Glutamate <=> CoA + N-Acetyl-L-glutamate (R00259, EC 2.3.1.1). Catalysed by glutamate N-acetyltransferase / amino-acid N-acetyltransferase: A0U89_02985.
2. N-Acetyl-L-glutamate <=> N-Acetyl-L-glutamate 5-phosphate. ATP + N-Acetyl-L-glutamate <=> ADP + N-Acetyl-L-glutamate 5-phosphate (R02649, EC 2.7.2.8). Catalysed by acetylglutamate kinase: A0U89_03425.
3. N-Acetyl-L-glutamate 5-phosphate <=> N-Acetyl-L-glutamate 5-semialdehyde. N-Acetyl-L-glutamate 5-semialdehyde + Orthophosphate + NADP+ <=> N-Acetyl-L-glutamate 5-phosphate + NADPH + H+ (R03443, EC 1.2.1.38). Catalysed by N-acetyl-gamma-glutamyl-phosphate reductase: A0U89_10455.
4. N-Acetyl-L-glutamate 5-semialdehyde <=> N-Acetylornithine. N-Acetylornithine + 2-Oxoglutarate <=> N-Acetyl-L-glutamate 5-semialdehyde + L-Glutamate (R02283, EC 2.6.1.11). Catalysed by acetylornithine/N-succinyldiaminopimelate aminotransferase: A0U89_11735.
5. N-Acetylornithine <=> L-Ornithine. N-Acetylornithine + H2O <=> Acetate + L-Ornithine (R00669, EC 3.5.1.16). Catalysed by acetylornithine deacetylase: A0U89_06785. Alternatively: N-Acetylornithine + L-Glutamate <=> L-Ornithine + N-Acetyl-L-glutamate (R02282, EC 2.3.1.35). Catalysed by glutamate N-acetyltransferase / amino-acid N-acetyltransferase: A0U89_02985.

## Reaction sequence 16
1. Uracil <=> 5,6-Dihydrouracil. 5,6-Dihydrouracil + NAD+ <=> Uracil + NADH + H+ (R00977, EC 1.3.1.1). Catalysed by dihydropyrimidine dehydrogenase (NAD+) subunit PreT: A0U89_15970; dihydropyrimidine dehydrogenase (NAD+) subunit PreA: A0U89_15975.
2. 5,6-Dihydrouracil <=> 3-Ureidopropionate. 5,6-Dihydrouracil + H2O <=> 3-Ureidopropionate (R02269, EC 3.5.2.2). Catalysed by dihydropyrimidinase: A0U89_15995.
3. 3-Ureidopropionate <=> beta-Alanine. 3-Ureidopropionate + H2O <=> beta-Alanine + CO2 + Ammonia (R00905, EC 3.5.1.6). Catalysed by beta-ureidopropionase / N-carbamoyl-L-amino-acid hydrolase: A0U89_15980.
4. New starting compound: Thymine <=> (R)-5,6-Dihydrothymine. (R)-5,6-Dihydrothymine + NAD+ <=> Thymine + NADH + H+ (R11026, EC 1.3.1.1). Catalysed by dihydropyrimidine dehydrogenase (NAD+) subunit PreT: A0U89_15970; dihydropyrimidine dehydrogenase (NAD+) subunit PreA: A0U89_15975.
5. (R)-5,6-Dihydrothymine <=> (R)-3-Ureidoisobutyrate. (R)-5,6-Dihydrothymine + H2O <=> (R)-3-Ureidoisobutyrate (R03055, EC 3.5.2.2). Catalysed by dihydropyrimidinase: A0U89_15995.
6. (R)-3-Ureidoisobutyrate <=> (R)-3-Amino-2-methylpropanoate. (R)-3-Ureidoisobutyrate + H2O <=> (R)-3-Amino-2-methylpropanoate + CO2 + Ammonia (R04666, EC 3.5.1.6). Catalysed by beta-ureidopropionase / N-carbamoyl-L-amino-acid hydrolase: A0U89_15980.

## Reaction sequence 17
1. Glycerone phosphate <=> D-Glyceraldehyde 3-phosphate. D-Glyceraldehyde 3-phosphate <=> Glycerone phosphate (R01015, EC 5.3.1.1). Catalysed by triosephosphate isomerase (TIM): A0U89_06630.
2. D-Glyceraldehyde 3-phosphate <=> 3-Phospho-D-glyceroyl phosphate. D-Glyceraldehyde 3-phosphate + Orthophosphate + NAD+ <=> 3-Phospho-D-glyceroyl phosphate + NADH + H+ (R01061, EC 1.2.1.12). Catalysed by glyceraldehyde 3-phosphate dehydrogenase (phosphorylating): gapA (A0U89_00775).
3. 3-Phospho-D-glyceroyl phosphate <=> 3-Phospho-D-glycerate. ATP + 3-Phospho-D-glycerate <=> ADP + 3-Phospho-D-glyceroyl phosphate (R01512, EC 2.7.2.3). Catalysed by phosphoglycerate kinase: pgk (A0U89_00770).
4. 3-Phospho-D-glycerate <=> 2-Phospho-D-glycerate. 2-Phospho-D-glycerate <=> 3-Phospho-D-glycerate (R01518, EC 5.4.2.11, 5.4.2.12). Catalysed by 2,3-bisphosphoglycerate-independent phosphoglycerate mutase: A0U89_09595; 2,3-bisphosphoglycerate-dependent phosphoglycerate mutase: A0U89_16405.
5. 2-Phospho-D-glycerate <=> Phosphoenolpyruvate. 2-Phospho-D-glycerate <=> Phosphoenolpyruvate + H2O (R00658, EC 4.2.1.11). Catalysed by enolase 1/2/3: eno (A0U89_06600).
6. Phosphoenolpyruvate <=> Pyruvate. ATP + Pyruvate <=> ADP + Phosphoenolpyruvate (R00200, EC 2.7.1.40). Catalysed by pyruvate kinase: A0U89_01775.

## Reaction sequence 18
1. L-Aspartate <=> 4-Phospho-L-aspartate. Reaction R00480 (A0U89_07635), as in step 1 of reaction sequence 7.
2. 4-Phospho-L-aspartate <=> L-Aspartate 4-semialdehyde. Reaction R02291 (A0U89_00185), as in step 2 of reaction sequence 7.
3. L-Aspartate 4-semialdehyde <=> L-Homoserine. L-Homoserine + NAD+ <=> L-Aspartate 4-semialdehyde + NADH + H+ (R01773, EC 1.1.1.3). Catalysed by homoserine dehydrogenase: A0U89_00680. Alternatively: L-Homoserine + NADP+ <=> L-Aspartate 4-semialdehyde + NADPH + H+ (R01775, EC 1.1.1.3). Catalysed by homoserine dehydrogenase: A0U89_00680.
4. L-Homoserine <=> O-Phospho-L-homoserine. ATP + L-Homoserine <=> ADP + O-Phospho-L-homoserine (R01771, EC 2.7.1.39). Catalysed by homoserine kinase type II: A0U89_08400.
5. O-Phospho-L-homoserine <=> L-Threonine. O-Phospho-L-homoserine + H2O <=> L-Threonine + Orthophosphate (R01466, EC 4.2.3.1). Catalysed by threonine synthase: A0U89_03630.

## Reaction sequence 19
1. UDP <=> dUDP. Reaction R02018 (A0U89_04415, A0U89_12480, A0U89_04425), as in step 7 of reaction sequence 10.
2. dUDP <=> dUTP. Reaction R02331 (ndk), as in step 8 of reaction sequence 10.
3. dUTP <=> dUMP. dUTP + H2O <=> dUMP + Diphosphate (R02100, EC 3.6.1.23). Catalysed by dUTP diphosphatase: A0U89_07395.
4. dUMP <=> dTMP. 5,10-Methylenetetrahydrofolate + dUMP + NADPH + H+ <=> Tetrahydrofolate + dTMP + NADP+ (R06613, EC 2.1.1.148). Catalysed by thymidylate synthase (FAD): A0U89_10190.
5. dTMP <=> dTDP. ATP + dTMP <=> ADP + dTDP (R02094, EC 2.7.4.9). Catalysed by dTMP kinase: A0U89_07530.
6. dTDP <=> dTTP. ATP + dTDP <=> ADP + dTTP (R02093, EC 2.7.4.6). Catalysed by nucleoside-diphosphate kinase: ndk.

## Reaction sequence 20 (genes listed for only part of it)
1. AMP <=> IMP. Reaction R00181.
2. IMP <=> Inosine. IMP + H2O <=> Inosine + Orthophosphate (R01126, EC 3.1.3.5). Catalysed by 5'/3'-nucleotidase: A0U89_10805.
3. From the substrate of step 1: AMP <=> Adenosine. AMP + H2O <=> Adenosine + Orthophosphate (R00183, EC 3.1.3.5). Catalysed by 5'/3'-nucleotidase: A0U89_10805.
4. Adenosine <=> Inosine. Adenosine + H2O <=> Inosine + Ammonia (R01560, EC 3.5.4.4). Catalysed by adenosine deaminase: A0U89_01290; purine-nucleoside/S-methyl-5'-thioadenosine phosphorylase / adenosine deaminase: A0U89_12380.
5. Inosine <=> Hypoxanthine. Inosine + Orthophosphate <=> Hypoxanthine + alpha-D-Ribose 1-phosphate (R01863, EC 2.4.2.1). Catalysed by purine-nucleoside/S-methyl-5'-thioadenosine phosphorylase / adenosine deaminase: A0U89_12380.
6. Hypoxanthine <=> Xanthine. Hypoxanthine + NAD+ + H2O <=> Xanthine + NADH + H+ (R01768, EC 1.17.1.4). Catalysed by xanthine dehydrogenase small subunit: A0U89_01320; xanthine dehydrogenase large subunit: A0U89_01325.
7. Xanthine <=> Urate. Xanthine + NAD+ + H2O <=> Urate + NADH + H+ (R02103, EC 1.17.1.4). Catalysed by xanthine dehydrogenase small subunit: A0U89_01320; xanthine dehydrogenase large subunit: A0U89_01325.

## Reaction sequence 21
1. IMP <=> Xanthosine 5'-phosphate. IMP + NAD+ + H2O <=> Xanthosine 5'-phosphate + NADH + H+ (R01130, EC 1.1.1.205). Catalysed by IMP dehydrogenase: A0U89_06535.
2. Xanthosine 5'-phosphate <=> GMP. ATP + Xanthosine 5'-phosphate + Ammonia <=> AMP + Diphosphate + GMP (R01230, EC 6.3.5.2). Catalysed by GMP synthase (glutamine-hydrolysing): guaA (A0U89_04145). Alternatively: ATP + Xanthosine 5'-phosphate + L-Glutamine + H2O <=> AMP + Diphosphate + GMP + L-Glutamate (R01231, EC 6.3.5.2). Catalysed by GMP synthase (glutamine-hydrolysing): guaA.
3. GMP <=> GDP. ATP + GMP <=> ADP + GDP (R00332, EC 2.7.4.8). Catalysed by guanylate kinase: A0U89_00375.
4. GDP <=> GTP. ATP + GDP <=> ADP + GTP (R00330, EC 2.7.4.6). Catalysed by nucleoside-diphosphate kinase: ndk.

## Reaction sequence 22
1. UMP <=> UDP. ATP + UMP <=> ADP + UDP (R00158, EC 2.7.4.22). Catalysed by uridylate kinase: pyrH (A0U89_03330).
2. UDP <=> UTP. ATP + UDP <=> ADP + UTP (R00156, EC 2.7.4.6). Catalysed by nucleoside-diphosphate kinase: ndk.
3. UTP <=> CTP. ATP + UTP + Ammonia <=> ADP + Orthophosphate + CTP (R00571, EC 6.3.4.2). Catalysed by CTP synthase: A0U89_06620. Alternatively: ATP + UTP + L-Glutamine + H2O <=> ADP + Orthophosphate + CTP + L-Glutamate (R00573, EC 6.3.4.2). Catalysed by CTP synthase: A0U89_06620.
4. CTP <=> CDP. ATP + CDP <=> ADP + CTP (R00570, EC 2.7.4.6). Catalysed by nucleoside-diphosphate kinase: ndk.

## Reaction sequence 23
1. L-Aspartate <=> Iminoaspartate. L-Aspartate + Oxygen <=> Iminoaspartate + Hydrogen peroxide (R00481, EC 1.4.3.16). Catalysed by L-aspartate oxidase: A0U89_09515.
2. Iminoaspartate <=> Quinolinate. Quinolinate + 2 H2O + Orthophosphate <=> Iminoaspartate + Glycerone phosphate (R04292, EC 2.5.1.72). Catalysed by quinolinate synthase: A0U89_09520.
3. Quinolinate <=> Nicotinate D-ribonucleotide. Nicotinate D-ribonucleotide + Diphosphate + CO2 <=> Quinolinate + 5-Phospho-alpha-D-ribose 1-diphosphate (R03348, EC 2.4.2.19). Catalysed by nicotinate-nucleotide pyrophosphorylase (carboxylating): A0U89_09510.
4. Nicotinate D-ribonucleotide <=> Deamino-NAD+. ATP + Nicotinate D-ribonucleotide <=> Diphosphate + Deamino-NAD+ (R03005, EC 2.7.7.18). Catalysed by nicotinate-nucleotide adenylyltransferase: A0U89_12335.
5. Deamino-NAD+ <=> NAD+. ATP + Deamino-NAD+ + L-Glutamine + H2O <=> AMP + Diphosphate + NAD+ + L-Glutamate (R00257, EC 6.3.5.1). Catalysed by NAD+ synthase (glutamine-hydrolysing): nadE (A0U89_12445).

## Reaction sequence 24
1. Pantothenate <=> D-4'-Phosphopantothenate. ATP + Pantothenate <=> ADP + D-4'-Phosphopantothenate (R03018, EC 2.7.1.33). Catalysed by type III pantothenate kinase: A0U89_07880.
2. D-4'-Phosphopantothenate <=> (R)-4'-Phosphopantothenoyl-L-cysteine. CTP + D-4'-Phosphopantothenate + L-Cysteine <=> CMP + Diphosphate + (R)-4'-Phosphopantothenoyl-L-cysteine (R04231, EC 6.3.2.5). Catalysed by phosphopantothenoylcysteine decarboxylase / phosphopantothenate---cysteine ligase: A0U89_07400.
3. (R)-4'-Phosphopantothenoyl-L-cysteine <=> Pantetheine 4'-phosphate. (R)-4'-Phosphopantothenoyl-L-cysteine <=> Pantetheine 4'-phosphate + CO2 (R03269, EC 4.1.1.36). Catalysed by phosphopantothenoylcysteine decarboxylase / phosphopantothenate---cysteine ligase: A0U89_07400.
4. Pantetheine 4'-phosphate <=> Dephospho-CoA. ATP + Pantetheine 4'-phosphate <=> Diphosphate + Dephospho-CoA (R03035, EC 2.7.7.3). Catalysed by pantetheine-phosphate adenylyltransferase: A0U89_11925.
5. Dephospho-CoA <=> CoA. ATP + Dephospho-CoA <=> ADP + CoA (R00130, EC 2.7.1.24). Catalysed by dephospho-CoA kinase: A0U89_04250.

## Reaction sequence 25
1. Pimeloyl-[acyl-carrier protein] <=> 8-Amino-7-oxononanoate. Pimeloyl-[acyl-carrier protein] + L-Alanine <=> 8-Amino-7-oxononanoate + Acyl-carrier protein + CO2 (R10124, EC 2.3.1.47). Catalysed by 8-amino-7-oxononanoate synthase: A0U89_11005.
2. New starting compound: Pimeloyl-CoA <=> 8-Amino-7-oxononanoate. Pimeloyl-CoA + L-Alanine <=> 8-Amino-7-oxononanoate + CoA + CO2 (R03210, EC 2.3.1.47). Catalysed by 8-amino-7-oxononanoate synthase: A0U89_11005.
3. 8-Amino-7-oxononanoate <=> 7,8-Diaminononanoate. S-Adenosyl-L-methionine + 8-Amino-7-oxononanoate <=> S-Adenosyl-4-methylthio-2-oxobutanoate + 7,8-Diaminononanoate (R03231, EC 2.6.1.62). Catalysed by adenosylmethionine---8-amino-7-oxononanoate aminotransferase: A0U89_10995.
4. 7,8-Diaminononanoate <=> Dethiobiotin. ATP + 7,8-Diaminononanoate + CO2 <=> ADP + Orthophosphate + Dethiobiotin (R03182, EC 6.3.3.3). Catalysed by dethiobiotin synthetase: A0U89_11015.
5. Dethiobiotin <=> Biotin. Dethiobiotin + Sulfur donor + 2 S-Adenosyl-L-methionine + 2 e- + 2 H+ <=> Biotin + 2 L-Methionine + 2 5'-Deoxyadenosine (R01078, EC 2.8.1.6). Catalysed by biotin synthase: A0U89_08995.

## Reaction sequence 26
1. D-Galactonate <=> 2-Dehydro-3-deoxy-D-galactonate. D-Galactonate <=> 2-Dehydro-3-deoxy-D-galactonate + H2O (R03033, EC 4.2.1.6). Catalysed by galactonate dehydratase: A0U89_12720.
2. 2-Dehydro-3-deoxy-D-galactonate <=> 2-Dehydro-3-deoxy-6-phospho-D-galactonate. ATP + 2-Dehydro-3-deoxy-D-galactonate <=> ADP + 2-Dehydro-3-deoxy-6-phospho-D-galactonate (R03387, EC 2.7.1.58). Catalysed by 2-dehydro-3-deoxygalactonokinase: A0U89_12730.
3. 2-Dehydro-3-deoxy-6-phospho-D-galactonate <=> D-Glyceraldehyde 3-phosphate. 2-Dehydro-3-deoxy-6-phospho-D-galactonate <=> Pyruvate + D-Glyceraldehyde 3-phosphate (R01064, EC 4.1.2.21). Catalysed by 2-dehydro-3-deoxyphosphogalactonate aldolase: A0U89_12725.
4. D-Glyceraldehyde 3-phosphate <=> 3-Phospho-D-glyceroyl phosphate. Reaction R01061 (gapA), as in step 2 of reaction sequence 17.
5. 3-Phospho-D-glyceroyl phosphate <=> 3-Phospho-D-glycerate. Reaction R01512 (pgk), as in step 3 of reaction sequence 17.

## Reaction sequence 27
1. GTP <=> (8S)-3',8-Cyclo-7,8-dihydroguanosine 5'-triphosphate. GTP + S-Adenosyl-L-methionine + Reduced acceptor <=> (8S)-3',8-Cyclo-7,8-dihydroguanosine 5'-triphosphate + 5'-Deoxyadenosine + L-Methionine + Acceptor (R09394, EC 4.1.99.22). Catalysed by GTP 3',8-cyclase: A0U89_00920.
2. (8S)-3',8-Cyclo-7,8-dihydroguanosine 5'-triphosphate <=> Precursor Z. (8S)-3',8-Cyclo-7,8-dihydroguanosine 5'-triphosphate + H2O <=> Precursor Z + Diphosphate (R11372, EC 4.6.1.17). Catalysed by cyclic pyranopterin monophosphate synthase: A0U89_00915.
3. Precursor Z <=> Molybdopterin. Precursor Z + 2 Thiocarboxy-[sulfur-carrier protein] <=> Molybdopterin + 2 Sulfur-carrier protein (R09395, EC 2.8.1.12). Catalysed by molybdopterin synthase catalytic subunit: A0U89_00905.
4. Molybdopterin <=> Adenylated molybdopterin. ATP + Molybdopterin <=> Diphosphate + Adenylated molybdopterin (R09726, EC 2.7.7.75). Catalysed by molybdopterin adenylyltransferase: A0U89_06340.
5. Adenylated molybdopterin <=> Molybdoenzyme molybdenum cofactor. Adenylated molybdopterin + Molybdate <=> Molybdoenzyme molybdenum cofactor + AMP + H2O (R09735, EC 2.10.1.1). Catalysed by molybdopterin molybdotransferase: A0U89_00925.

## Reaction sequence 28
1. IMP <=> N6-(1,2-Dicarboxyethyl)-AMP. GTP + IMP + L-Aspartate <=> GDP + Orthophosphate + N6-(1,2-Dicarboxyethyl)-AMP (R01135, EC 6.3.4.4). Catalysed by adenylosuccinate synthase: A0U89_10430.
2. N6-(1,2-Dicarboxyethyl)-AMP <=> AMP. N6-(1,2-Dicarboxyethyl)-AMP <=> Fumarate + AMP (R01083, EC 4.3.2.2). Catalysed by adenylosuccinate lyase: A0U89_06710.
3. AMP <=> ADP. ATP + AMP <=> 2 ADP (R00127, EC 2.7.4.3). Catalysed by adenylate kinase: A0U89_09720.
4. ADP <=> ATP. ATP + NDP <=> ADP + Nucleoside triphosphate (R00331, EC 2.7.4.6). Catalysed by nucleoside-diphosphate kinase: ndk.

## Reaction sequence 29
1. Glycine + Lipoylprotein <=> [Protein]-S8-aminomethyldihydrolipoyllysine + CO2 (R03425, EC 1.4.4.2). Catalysed by glycine cleavage system P protein (glycine dehydrogenase): A0U89_12965.
2. [Protein]-S8-aminomethyldihydrolipoyllysine + Tetrahydrofolate <=> Dihydrolipoylprotein + 5,10-Methylenetetrahydrofolate + Ammonia (R04125, EC 2.1.2.10). Catalysed by glycine cleavage system T protein (aminomethyltransferase): gcvT (A0U89_12975).
3. Dihydrolipoylprotein <=> Lipoylprotein. Dihydrolipoylprotein + NAD+ <=> Lipoylprotein + NADH + H+ (R03815, EC 1.8.1.4). Catalysed by dihydrolipoyl dehydrogenase: A0U89_00210, A0U89_04750, A0U89_06675.
4. From the substrate of step 2: Glycine + Tetrahydrofolate <=> Ammonia + 5,10-Methylenetetrahydrofolate. Glycine + Tetrahydrofolate + NAD+ <=> 5,10-Methylenetetrahydrofolate + Ammonia + CO2 + NADH + H+ (R01221, EC 1.4.1.27). Catalysed by glycine cleavage system P protein (glycine dehydrogenase): A0U89_12965; dihydrolipoyl dehydrogenase: A0U89_00210, A0U89_04750, A0U89_06675; glycine cleavage system T protein (aminomethyltransferase): gcvT; glycine cleavage system H protein: A0U89_12970.

## Reaction sequence 30
1. 3-Methyl-2-oxobutanoic acid + Acetyl-CoA <=> alpha-Isopropylmalate. alpha-Isopropylmalate + CoA <=> Acetyl-CoA + 3-Methyl-2-oxobutanoic acid + H2O (R01213, EC 2.3.3.13). Catalysed by 2-isopropylmalate synthase: A0U89_09390.
2. alpha-Isopropylmalate => (2R,3S)-3-Isopropylmalate. alpha-Isopropylmalate <=> 2-Isopropylmaleate + H2O (R03968, EC 4.2.1.33). Catalysed by 3-isopropylmalate/(R)-2-methylmalate dehydratase large subunit: A0U89_08495; 3-isopropylmalate/(R)-2-methylmalate dehydratase small subunit: A0U89_08490. Then: (2R,3S)-3-Isopropylmalate <=> 2-Isopropylmaleate + H2O (R04001, EC 4.2.1.33). Catalysed by 3-isopropylmalate/(R)-2-methylmalate dehydratase large subunit: A0U89_08495; 3-isopropylmalate/(R)-2-methylmalate dehydratase small subunit: A0U89_08490.
3. (2R,3S)-3-Isopropylmalate <=> 4-Methyl-2-oxopentanoate. (2R,3S)-3-Isopropylmalate + NAD+ <=> (2S)-2-Isopropyl-3-oxosuccinate + NADH + H+ (R04426, EC 1.1.1.85). Catalysed by 3-isopropylmalate dehydrogenase: A0U89_08485. Then: 4-Methyl-2-oxopentanoate + CO2 <=> (2S)-2-Isopropyl-3-oxosuccinate (R01652). Non-enzymatic.

## Reaction sequence 31 (genes listed for only part of it)
1. Acetyl-CoA <=> Malonyl-CoA. ATP + Acetyl-CoA + HCO3- <=> ADP + Orthophosphate + Malonyl-CoA (R00742, EC 6.4.1.2). Catalysed by acetyl-CoA carboxylase, biotin carboxylase subunit: A0U89_01665, A0U89_02420; acetyl-CoA carboxylase carboxyl transferase subunit alpha: A0U89_03240; acetyl-CoA carboxylase carboxyl transferase subunit beta: A0U89_13350; acetyl-CoA carboxylase biotin carboxyl carrier protein: A0U89_01660, A0U89_01670, A0U89_02415.
2. Malonyl-CoA <=> Malonyl-[acyl-carrier protein]. Malonyl-CoA + Acyl-carrier protein <=> CoA + Malonyl-[acyl-carrier protein] (R01626, EC 2.3.1.39). Catalysed by [acyl-carrier-protein] S-malonyltransferase: A0U89_08950.
3. From the substrate of step 1: Acetyl-CoA <=> Acetyl-[acyl-carrier protein]. Reaction R01624.
4. Acetyl-[acyl-carrier protein] + Malonyl-[acyl-carrier protein] <=> Acetoacetyl-[acp]. Reaction R04355 (A0U89_02255, A0U89_08935), as in step 1 of reaction sequence 1.
Alternative to steps 3-4: Acetyl-CoA + Malonyl-[acyl-carrier protein] <=> Acetoacetyl-[acp]. Acetyl-CoA + Malonyl-[acyl-carrier protein] <=> Acetoacetyl-[acp] + CoA + CO2 (R10707, EC 2.3.1.180). Catalysed by 3-oxoacyl-[acyl-carrier-protein] synthase III: A0U89_08050.

## Reaction sequence 32
1. D-Glucose 1-phosphate <=> dTDP-glucose. dTTP + D-Glucose 1-phosphate <=> Diphosphate + dTDP-glucose (R02328, EC 2.7.7.24). Catalysed by glucose-1-phosphate thymidylyltransferase: A0U89_00010.
2. dTDP-glucose <=> dTDP-4-oxo-6-deoxy-D-glucose. dTDP-glucose <=> dTDP-4-oxo-6-deoxy-D-glucose + H2O (R06513, EC 4.2.1.46). Catalysed by dTDP-glucose 4,6-dehydratase: A0U89_00005.
3. dTDP-4-oxo-6-deoxy-D-glucose <=> dTDP-4-dehydro-beta-L-rhamnose (R06514, EC 5.1.3.13). Catalysed by dTDP-4-dehydrorhamnose 3,5-epimerase: A0U89_00015.
4. dTDP-4-dehydro-beta-L-rhamnose <=> dTDP-L-rhamnose. dTDP-L-rhamnose + NADP+ <=> dTDP-4-dehydro-beta-L-rhamnose + NADPH + H+ (R02777, EC 1.1.1.133). Catalysed by dTDP-4-dehydrorhamnose reductase: A0U89_00020.

## Reaction sequence 33
1. Octanoyl-[acp] <=> [Lipoyl-carrier protein E2]-N6-octanoyl-L-lysine. Octanoyl-[acp] + Lipoyl-carrier protein E2 <=> [Lipoyl-carrier protein E2]-N6-octanoyl-L-lysine + Acyl-carrier protein (R12427, EC 2.3.1.181). Catalysed by lipoyl(octanoyl) transferase: A0U89_07690.
2. [Lipoyl-carrier protein E2]-N6-octanoyl-L-lysine <=> Enzyme N6-(dihydrolipoyl)lysine. [Lipoyl-carrier protein E2]-N6-octanoyl-L-lysine + [Fe-S] cluster scaffold protein carrying a [4Fe-4S]2+ cluster + 2 S-Adenosyl-L-methionine + 2 Reduced [2Fe-2S] ferredoxin + 8 H+ <=> Enzyme N6-(dihydrolipoyl)lysine + [Fe-S] cluster scaffold protein + 2 Hydrogen sulfide + 4 Fe2+ + 2 L-Methionine + 2 5'-Deoxyadenosine + 2 Oxidized [2Fe-2S] ferredoxin (R12423, EC 2.8.1.8). Catalysed by lipoyl synthase: A0U89_06680.
3. From the substrate of step 1: Octanoyl-[acp] <=> [Glycine cleavage system H]-N6-octanoyl-L-lysine. Octanoyl-[acp] + Glycine cleavage system H <=> [Glycine cleavage system H]-N6-octanoyl-L-lysine + Acyl-carrier protein (R12428, EC 2.3.1.181). Catalysed by lipoyl(octanoyl) transferase: A0U89_07690.
4. [Glycine cleavage system H]-N6-octanoyl-L-lysine <=> Dihydrolipoylprotein. [Glycine cleavage system H]-N6-octanoyl-L-lysine + [Fe-S] cluster scaffold protein carrying a [4Fe-4S]2+ cluster + 2 S-Adenosyl-L-methionine + 2 Reduced [2Fe-2S] ferredoxin + 8 H+ <=> Dihydrolipoylprotein + [Fe-S] cluster scaffold protein + 2 Hydrogen sulfide + 4 Fe2+ + 2 L-Methionine + 2 5'-Deoxyadenosine + 2 Oxidized [2Fe-2S] ferredoxin (R12424, EC 2.8.1.8). Catalysed by lipoyl synthase: A0U89_06680.

## Reaction sequence 34
1. 3-Phospho-D-glycerate <=> 3-Phosphonooxypyruvate. 3-Phospho-D-glycerate + NAD+ <=> 3-Phosphonooxypyruvate + NADH + H+ (R01513, EC 1.1.1.95). Catalysed by D-3-phosphoglycerate dehydrogenase / 2-oxoglutarate reductase: A0U89_07790.
2. 3-Phosphonooxypyruvate <=> O-Phospho-L-serine. O-Phospho-L-serine + 2-Oxoglutarate <=> 3-Phosphonooxypyruvate + L-Glutamate (R04173, EC 2.6.1.52). Catalysed by phosphoserine aminotransferase: A0U89_10440.
3. O-Phospho-L-serine <=> L-Serine. O-Phospho-L-serine + H2O <=> L-Serine + Orthophosphate (R00582, EC 3.1.3.3). Catalysed by phosphoserine phosphatase: A0U89_13040.

## Reaction sequence 35
1. L-Glutamate <=> L-Glutamyl 5-phosphate. ATP + L-Glutamate <=> ADP + L-Glutamyl 5-phosphate (R00239, EC 2.7.2.11). Catalysed by glutamate 5-kinase: A0U89_08190.
2. L-Glutamyl 5-phosphate <=> L-Glutamate 5-semialdehyde. L-Glutamate 5-semialdehyde + Orthophosphate + NADP+ <=> L-Glutamyl 5-phosphate + NADPH + H+ (R03313, EC 1.2.1.41). Catalysed by glutamate-5-semialdehyde dehydrogenase: proA (A0U89_12340).
3. L-Glutamate 5-semialdehyde <=> (S)-1-Pyrroline-5-carboxylate. L-Glutamate 5-semialdehyde <=> (S)-1-Pyrroline-5-carboxylate + H2O (R03314). Non-enzymatic.

This pathway is Metabolic pathways - Kozakia baliensis.
KEGG pathway kba01100
